Lactobacillus florum DSM 22689 = JCM 16035 (Tjmoutinho/Lactobacillus): Carotenoid biosynthesis
Organism: Fructilactobacillus florum DSM 22689 = JCM 16035
5 reactions and 3 genes.
The model file names no subsystems; reactions are grouped by the subsystem or pathway that their identifiers have in BiGG, VMH, KEGG or MetaCyc, so a group may be only a fragment of its pathway.

- 2 Geranylgeranyl diphosphate → PPi + H+ + Prephytoene diphosphate in the cytosol. Geranylgeranyl-diphosphate:geranylgeranyl-diphosphate geranylgeranyltransferase (EC 2.5.1.32, 2.5.1.99), encoded by 1423745_._4_._peg_._1360.
- Prephytoene diphosphate → PPi + H+ + 15-cis-Phytoene in the cytosol. prephytoene diphosphate:geranylgeranyl-diphosphate geranylgeranyltransferase (EC 2.5.1.32), encoded by 1423745_._4_._peg_._1360.
- Prephytoene diphosphate → PPi + H+ + Phytoene in the cytosol. prephytoene diphosphate:geranylgeranyl-diphosphate geranylgeranyltransferase (EC 2.5.1.32), encoded by 1423745_._4_._peg_._1360.
- Violaxanthin ⇌ Neoxanthin in the cytosol. violaxanthin-neoxanthin isomerase (epoxide-opening) (EC 5.3.99.9), encoded by 1423745_._4_._peg_._203 or 1423745_._4_._peg_._545.
- 9'-cis-Neoxanthin ⇌ 9-cis-Violaxanthin in the cytosol. violaxanthin-neoxanthin isomerase (epoxide-opening) (EC 5.3.99.9), encoded by 1423745_._4_._peg_._203 or 1423745_._4_._peg_._545.